One subsystem of Mada85 (Talon-Jost/SynCom), a genome-scale metabolic model of an organism or community that the file does not name: 12 reactions and 16 genes.

1. (S)-malate:NAD+ oxidoreductase, EC 1.1.1.37
   NAD + L-Malate <=> H+ + NADH + Oxaloacetate  (cytosol)
   Genes: gnl_DSMZ_unitig_0_quiver_consensus_2477618_2478604

2. (S)-Lactate:NAD+ oxidoreductase, EC 1.1.1.27
   NAD + L-Lactate <=> H+ + Pyruvate + NADH  (cytosol)
   Genes: gnl_DSMZ_unitig_0_quiver_consensus_153586_152171 or gnl_DSMZ_unitig_0_quiver_consensus_154374_153655 or gnl_DSMZ_unitig_0_quiver_consensus_2364024_2362711 or gnl_DSMZ_unitig_0_quiver_consensus_2364905_2364186

3. Pyruvate:carbon-dioxide ligase (ADP-forming), EC 6.4.1.1
   Pyruvate + ATP + H2CO3 => Phosphate + H+ + ADP + Oxaloacetate  (cytosol)
   Genes: gnl_DSMZ_unitig_0_quiver_consensus_1970391_1973759

4. (R)-Methylmalonyl-CoA CoA-carbonylmutase, EC 5.4.99.2
   L-methylmalonyl-CoA <=> Succinyl-CoA  (cytosol)
   Genes: gnl_DSMZ_unitig_0_quiver_consensus_576181_577962 and (gnl_DSMZ_unitig_0_quiver_consensus_578007_580178 or gnl_DSMZ_unitig_0_quiver_consensus_859133_861067)

5. (S)-malate hydro-lyase (fumarate-forming), EC 4.2.1.2
   L-Malate <=> H2O + Fumarate  (cytosol)
   Genes: gnl_DSMZ_unitig_0_quiver_consensus_3124654_3123254

6. fumarate reductase, EC 1.3.5.1
   Fumarate + Menaquinol 8 => Succinate + Menaquinone 8  (cytosol)
   Genes: gnl_DSMZ_unitig_0_quiver_consensus_2627050_2626478 and gnl_DSMZ_unitig_0_quiver_consensus_2628999_2627053

7. succinate dehydrogenase (menaquinol 7:0 proton), EC 1.3.5.1
   Fumarate [cytosol] + mql7 [extracellular space] <=> Succinate [cytosol] + Menaquinone 7 [extracellular space]
   Genes: gnl_DSMZ_unitig_0_quiver_consensus_2627050_2626478 and gnl_DSMZ_unitig_0_quiver_consensus_2628999_2627053

8. fumarate reductase, EC 1.3.5.1
   Fumarate + 2-Demethylmenaquinol 8 => Succinate + 2-Demethylmenaquinone 8  (cytosol)
   Genes: gnl_DSMZ_unitig_0_quiver_consensus_2627050_2626478 and gnl_DSMZ_unitig_0_quiver_consensus_2628999_2627053

9. succinate dehydrogenase (methylmenaquinol 7: 0proton), EC 1.3.5.1
   Fumarate [cytosol] + methymenaquinol 7 [extracellular space] => Succinate [cytosol] + methylmenaquinone 7 [extracellular space]
   Genes: gnl_DSMZ_unitig_0_quiver_consensus_2627050_2626478 and gnl_DSMZ_unitig_0_quiver_consensus_2628999_2627053

10. Methylmalonyl-CoA epimerase, EC 5.1.99.1
   L-methylmalonyl-CoA <=> D-methylmalonyl-CoA  (cytosol)

11. 3-Mercaptolactate:NAD+ oxidoreductase, EC 1.1.1.27
   NAD + 3-Mercaptolactate <=> H+ + NADH + Mercaptopyruvate  (cytosol)
   Genes: gnl_DSMZ_unitig_0_quiver_consensus_153586_152171 or gnl_DSMZ_unitig_0_quiver_consensus_154374_153655 or gnl_DSMZ_unitig_0_quiver_consensus_2364024_2362711 or gnl_DSMZ_unitig_0_quiver_consensus_2364905_2364186

12. methylmalonyl-CoA carboxy-lyase, EC 4.1.1.9
   H+ + L-methylmalonyl-CoA => CO2 + Propionyl-CoA  (cytosol)
   Genes: gnl_DSMZ_unitig_0_quiver_consensus_1952090_1953304 or gnl_DSMZ_unitig_0_quiver_consensus_1953370_1954752 or gnl_DSMZ_unitig_0_quiver_consensus_2374985_2376556 or gnl_DSMZ_unitig_0_quiver_consensus_2390629_2389214

Genes: gnl_DSMZ_unitig_0_quiver_consensus_2477618_2478604, gnl_DSMZ_unitig_0_quiver_consensus_1970391_1973759, gnl_DSMZ_unitig_0_quiver_consensus_153586_152171, gnl_DSMZ_unitig_0_quiver_consensus_154374_153655, gnl_DSMZ_unitig_0_quiver_consensus_2364024_2362711, gnl_DSMZ_unitig_0_quiver_consensus_2364905_2364186, gnl_DSMZ_unitig_0_quiver_consensus_576181_577962, gnl_DSMZ_unitig_0_quiver_consensus_578007_580178, gnl_DSMZ_unitig_0_quiver_consensus_859133_861067, gnl_DSMZ_unitig_0_quiver_consensus_3124654_3123254, gnl_DSMZ_unitig_0_quiver_consensus_2627050_2626478, gnl_DSMZ_unitig_0_quiver_consensus_2628999_2627053, gnl_DSMZ_unitig_0_quiver_consensus_1952090_1953304, gnl_DSMZ_unitig_0_quiver_consensus_1953370_1954752, gnl_DSMZ_unitig_0_quiver_consensus_2374985_2376556, gnl_DSMZ_unitig_0_quiver_consensus_2390629_2389214

Subsystem: PWY-8086-GS